Urea cycle in Acinetobacter calcoaceticus ANC 3811
Subsystem of AGORA2 Acinetobacter calcoaceticus ANC 3811, a genome-scale metabolic model of Acinetobacter calcoaceticus ANC 3811, version 2.01. It holds 9 reactions and 14 genes.

reaction | equation | compartment | EC | gene rule | PMID
ACGS: N-acetylglutamate synthase | Acetyl-CoA + L-glutamate => N-acetyl-L-glutamate(2-) + Coenzyme A + proton | cytosol | 2.3.1.1 | 1217690.3.1630_1.peg or 1217690.3.2405_19_1.peg or 1217690.3.2405_19_1.peg or 1217690.3.3015_1.peg | -
ACODAr: Acetylornithine deacetylase, reversible | N(2)-acetyl-L-ornithine + Water <=> Acetate + Ornithine | cytosol | 3.5.1.14, 3.5.1.16 | 1217690.3.1002_8.peg or 1217690.3.2014_10.peg or 1217690.3.3264_14.peg or 1217690.3.3429_10.peg | -
GLYAMDTRc: Glycine Amidinotransferase, Cytosolic | L-arginine + Glycine <=> guanidinoacetic acid + Ornithine | cytosol | 2.1.4.1 | F935_RS04485 or WP_016137814.1 | -
OCBT: ornithine carbamoyltransferase | Carbamoyl phosphate + Ornithine <=> L-citrulline + proton + hydrogenphosphate | cytosol | 2.1.3.3 | 1217690.3.956_21.peg | -
ORNDC: Ornithine Decarboxylase | proton + Ornithine => Carbon dioxide + Putrescine | cytosol | 4.1.1.17 | F935_RS01645 or WP_016137306.1 | -
SPMS: Spermidine Synthase | S-Adenosylmethioninamine + Putrescine => 5-Methylthioadenosine + proton + Spermidine | cytosol | 2.5.1.16 | - | -
AGPR: N-acetyl-g-glutamyl-phosphate reductase | 2-acetamido-5-oxopentanoate + Nicotinamide adenine dinucleotide phosphate + hydrogenphosphate <=> N-acetyl-L-gamma-glutamyl phosphate(3-) + proton + Nicotinamide adenine dinucleotide phosphate - reduced | cytosol | 1.2.1.38 | 1217690.3.2242_5.peg | -
G5SADs: L-Glutamate 5-Semialdehyde Dehydratase (Spontaneous) | L-Glutamate 5-semialdehyde => 1-Pyrroline-5-carboxylate + Water + proton | cytosol | - | - | -
r0156: L-Glutamine:Pyruvate Aminotransferase | L-glutamine + Pyruvate => 2-oxoglutaramate + L-alanine | cytosol | 2.6.1.15 | WP_016139909.1 | -

Genes: 1217690.3.1630_1.peg, 1217690.3.2405_19_1.peg, 1217690.3.3015_1.peg, 1217690.3.1002_8.peg, 1217690.3.2014_10.peg, 1217690.3.3264_14.peg, 1217690.3.3429_10.peg, 1217690.3.2242_5.peg, F935_RS04485, WP_016137814.1, 1217690.3.956_21.peg, F935_RS01645, WP_016137306.1, WP_016139909.1